Fatty acid oxidation in Bacillus mycoides VDM019
Subsystem of AGORA2 Bacillus mycoides VDM019, a genome-scale metabolic model of Bacillus mycoides VDM019, version 2.01. It holds 15 reactions and 28 genes.

1. acetyl-CoA C-acyltransferase (butanoyl-CoA) (r), EC 2.3.1.16
   Acetyl-CoA + Butanoyl-CoA <=> 3-Oxohexanoyl-CoA + CoA  (cytosol)
   Genes: IKK_RS24225 or (IKK_RS18805 or IKK_RS16515 or IKK_RS26075) or (WP_002184521.1 or IKK_RS18805 or IKK_RS16515 or WP_001206332.1 or IKK_RS26075 or WP_002128911.1 or WP_016127421.1)
   MetaNetX MNXR343

2. acetyl-CoA C-acyltransferase (hexanoyl-CoA) (r), EC 2.3.1.16
   Acetyl-CoA + Hexanoyl-CoA (n-C6:0CoA) <=> 3-Oxooctanoyl-CoA + CoA  (cytosol)
   Genes: IKK_RS24225 or (IKK_RS18805 or IKK_RS16515 or IKK_RS26075)
   MetaNetX MNXR344

3. acetyl-CoA C-acyltransferase (octanoyl-CoA) (r), EC 2.3.1.16
   Acetyl-CoA + Octanoyl-CoA (n-C8:0CoA) <=> 3-Oxodecanoyl-CoA + CoA  (cytosol)
   Genes: IKK_RS24225 or (IKK_RS26075 or IKK_RS18805 or IKK_RS16515)
   MetaNetX MNXR345

4. acetyl-CoA C-acyltransferase (decanoyl-CoA) (r), EC 2.3.1.16
   Acetyl-CoA + Decanoyl-CoA (n-C10:0CoA) <=> 3-Oxododecanoyl-CoA + CoA  (cytosol)
   Genes: IKK_RS24225 or (IKK_RS16515 or IKK_RS18805 or IKK_RS26075)
   MetaNetX MNXR346

5. acetyl-CoA C-acyltransferase (dodecanoyl-CoA) (r), EC 2.3.1.16
   Acetyl-CoA + Dodecanoyl-CoA (n-C12:0CoA) <=> 3-Oxotetradecanoyl-CoA + CoA  (cytosol)
   Genes: IKK_RS24225 or (IKK_RS18805 or IKK_RS16515 or IKK_RS26075)
   MetaNetX MNXR347

6. acetyl-CoA C-acyltransferase (tetradecanoyl-CoA) (r), EC 2.3.1.16
   Acetyl-CoA + Tetradecanoyl-CoA (n-C14:0CoA) <=> 3-oxopalmitoyl-CoA(4-) + CoA  (cytosol)
   Genes: IKK_RS24225 or (IKK_RS26075 or IKK_RS18805 or IKK_RS16515)
   MetaNetX MNXR348

7. O-Acylcarnitine acylhydrolase
   H2O + O-Acylcarnitine <=> R total + L-Carnitine + H+  (cytosol)
   Genes: IKK_RS17115 or IKK_RS15425

8. Acetyl Coenzyme A Carboxylase, EC 6.4.1.2
   Acetyl-CoA + ATP + Bicarbonate => ADP + H+ + Malonyl-CoA + phosphate  (cytosol)
   Genes: IKK_RS01735 or IKK_RS06070 or IKK_RS02140
   Rhea 11311; KEGG R00742; MetaNetX MNXR95219

9. Malonyl Coenzyme A-Acp Transacylase, EC 2.3.1.85
   acyl carrier protein + Malonyl-CoA <=> CoA + Malonyl-[acyl-carrier protein]  (cytosol)
   Genes: IKK_RS17940 or WP_002128825.1
   MetaNetX MNXR35619

10. acetyl-[acyl-carrier-protein]: malonateS-[acyl-carrier-protein]transferase
   Malonate + Acetyl-ACP <=> Acetate + Malonyl-[acyl-carrier protein]  (cytosol)
   Genes: WP_002112293.1

11. Acetyl Coenzyme A Acp Transacylase, EC 2.3.1.38
   acyl carrier protein + Acetyl-CoA <=> Acetyl-ACP + CoA  (cytosol)
   Genes: (IKK_RS27940 or IKK_RS05090) and (IKK_RS08450 or IKK_RS05085)
   MetaNetX MNXR35617

12. (3S)-3-Hydroxyacyl-CoA:NAD+ oxidoreductase
   (S)-3-Hydroxyacyl-CoA + NAD+ <=> 3-Oxoacyl-CoA + H+ + NADH  (cytosol)
   Genes: IKK_RS26070 or WP_002184714.1

13. (3R)-3-Hydroxyacyl-CoA:NADP+ oxidoreductase
   NADP+ + (R)-3-Hydroxyacyl-CoA <=> 3-Oxoacyl-CoA + H+ + NADPH  (cytosol)
   Genes: IKK_RS05865 or WP_000250406.1

14. (S)-3-Hydroxybutanoyl-CoA:NADP+ oxidoreductase
   3-Hydroxybutanoyl-CoA + NADP+ <=> Acetoacetyl-CoA + 2 H+ + NADPH  (cytosol)
   Genes: WP_002016322.1 or IKK_RS24230

15. Palmitoyl-CoA:retinol O-acyltransferase
   O2 + Palmitoyl-CoA (n-C16:0CoA) + All-trans-Retinol => Retinyl Palmitate + CoA + H2O  (cytosol)
   Genes: WP_002016367.1 or IKK_RS24035